4-deoxy-L-threo-hex-4-enopyranuronate degradation in an organism or community that the file does not name
Subsystem of 2775506928_genes (wtscott31/megasphaera-mjr8396c-gem), a genome-scale metabolic model of an organism or community that the file does not name. It holds 6 reactions and 6 genes.

reaction | equation | compartment | EC | gene rule | PMID
rxn01123_c0: ATP:2-dehydro-3-deoxy-D-gluconate 6-phosphotransferase | ATP + 2-keto-3-deoxygluconate -> H+ + ADP + 2-Keto-3-deoxy-6-phosphogluconate | cytosol | 2.7.1.178, 2.7.1.45 | 2776381915 | -
rxn03884_c0: 2-dehydro-3-deoxy-D-gluconate-6-phosphate D-glyceraldehyde-3-phosphate-lyase | 2-Keto-3-deoxy-6-phosphogluconate <-> Pyruvate + Glyceraldehyde3-phosphate | cytosol | 4.1.2.55, 4.1.2.14 | - | -
rxn00783_c0: 2-dehydro-3-deoxy-D-galactonate-6-phosphate D-glyceraldehyde-3-phosphate-lyase (pyruvate-forming) | 2-Dehydro-3-deoxy-D-galactonate 6-phosphate <-> Pyruvate + Glyceraldehyde3-phosphate | cytosol | 4.1.2.55, 4.1.2.14 | - | -
rxn15044_c0: D-4-Hydroxy-2-oxoglutarate glyoxylate-lyase | (2R)-2-hydroxy-4-oxopentanedioate <-> Pyruvate + Glyoxalate | cytosol | 4.1.1.112 | 2776381754 or 2776382270 or 2776382307 | -
rxn01124_c0: 2-Dehydro-3-deoxy-D-gluconate:NAD+ 5-oxidoreductase | NAD + 2-keto-3-deoxygluconate <-> H+ + NADH + 2,5-Diketo-3-deoxy-D-gluconate | cytosol | 1.1.1.125 | 2776381255 or 2776381916 | -
rxn15220_c0: ATP:2-dehydro-3-deoxy-D-gluconate 6-phosphotransferase | ATP + 2-keto-3-deoxygluconate -> H+ + ADP + 2-Dehydro-3-deoxy-D-galactonate 6-phosphate | cytosol | 2.7.1.178, 2.7.1.45 | 2776381915 | -

Genes: 2776381915, 2776381255, 2776381916, 2776381754, 2776382270, 2776382307